Propanoate metabolism in Microcystis aeruginosa PCC 9432
Subsystem of Microcystis_aeruginosa_PCC_9432_net_KBase_model (jackmeersman/ComputationalBiologyResearch), a genome-scale metabolic model of Microcystis aeruginosa PCC 9432. It holds 9 reactions and 6 genes.
The model file names no subsystems; reactions are grouped by the subsystem or pathway that their identifiers have in BiGG, VMH, KEGG or MetaCyc, so a group may be only a fragment of its pathway.

- Pyruvate + D-methylmalonyl-CoA <-> Oxaloacetate + Propionyl-CoA in the cytosol_0. (S)-2-Methyl-3-oxopropanoyl-CoA:pyruvate carboxyltransferase (EC 2.1.3.1), encoded by kb|g.24951.CDS.4690.
- Pyruvate + Malonyl-CoA <-> Acetyl-CoA + Oxaloacetate in the cytosol_0. Malonyl CoA pyruvate carboxytransferase (EC 2.1.3.1), encoded by kb|g.24951.CDS.4690.
- Phosphate + Propionyl-CoA <-> CoA + Propionyl phosphate in the cytosol_0. propanoyl CoA phosphate propanoyltransferase (EC 2.3.1.-, 2.3.1.222, 2.3.1.8), encoded by kb|g.24951.CDS.2223.
- ATP + Propionate <-> ADP + Propionyl phosphate in the cytosol_0. ATP propanoate phosphotransferase (EC 2.7.2.1, 2.7.2.15), encoded by kb|g.24951.CDS.1707.
- ATP + CoA + Propionate <-> ADP + Phosphate + Propionyl-CoA in the cytosol_0. Propanoate:CoA ligase (ADP-forming) (EC 6.2.1.13), encoded by kb|g.24951.CDS.4222.
- NADP + CoA + 3-Oxopropanoate <-> NADPH + H+ + Malonyl-CoA in the cytosol_0. 3 oxopropanoate NADP oxidoreductase CoA malonylating (EC 1.2.1.-, 1.2.1.18, 1.2.1.75), encoded by kb|g.24951.CDS.447.
- PPi + Propionyladenylate -> ATP + Propionate in the cytosol_0. ATP propanoate adenylyltransferase (EC 6.2.1.1, 6.2.1.17), encoded by kb|g.24951.CDS.4222.
- CoA + Propionyladenylate -> AMP + H+ + Propionyl-CoA in the cytosol_0. Propionyladenylate CoA propionyltransferase (EC 6.2.1.1, 6.2.1.17), encoded by kb|g.24951.CDS.4222.
- NAD + 2-Hydroxybutyrate <-> NADH + H+ + 2-Oxobutyrate in the cytosol_0. 2-Hydroxybutyrate:NAD+ oxidoreductase (EC 1.1.1.27), encoded by kb|g.24951.CDS.2056.

Genes: kb|g.24951.CDS.4690, kb|g.24951.CDS.447, kb|g.24951.CDS.2223, kb|g.24951.CDS.4222, kb|g.24951.CDS.1707, kb|g.24951.CDS.2056